GCA_029023865.1 (dienerlab/2026_strain_course): L-lysine biosynthesis I
Organism: an organism or community that the file does not name
8 reactions and 6 genes.

- ATP + L-Aspartate <=> ADP + 4-Phospho-L-aspartate in the cytosol. ATP:L-aspartate 4-phosphotransferase (EC 2.7.2.4), encoded by CP118969_1_1788. KEGG R00480; MetaNetX MNXR96085.
- Phosphate + NADP + L-Aspartate4-semialdehyde <=> H+ + NADPH + 4-Phospho-L-aspartate in the cytosol. L-Aspartate-4-semialdehyde:NADP+ oxidoreductase (phosphorylating) (EC 1.2.1.11), encoded by CP118969_1_803. KEGG R02291; MetaNetX MNXR96039.
- Pyruvate + L-Aspartate4-semialdehyde => H2O + H+ + (2S,4S)-4-Hydroxy-2,3,4,5-tetrahydrodipicolinate in the cytosol. L-Aspartate-4-semialdehyde hydro-lyase (adding pyruvate and cyclizing) (EC 4.3.3.7), encoded by CP118969_1_805.
- H+ + NADH + (2S,4S)-4-Hydroxy-2,3,4,5-tetrahydrodipicolinate => H2O + NAD + tetrahydrodipicolinate in the cytosol. 2,3,4,5-Tetrahydrodipicolinate:NAD+ oxidoreductase (EC 1.17.1.8), encoded by CP118969_1_868.
- H+ + NADPH + (2S,4S)-4-Hydroxy-2,3,4,5-tetrahydrodipicolinate => H2O + NADP + tetrahydrodipicolinate in the cytosol. 2,3,4,5-Tetrahydrodipicolinate:NADP+ oxidoreductase (EC 1.17.1.8), encoded by CP118969_1_868.
- LL-2,6-Diaminopimelate <=> meso-2,6-Diaminopimelate in the cytosol. LL-2,6-Diaminoheptanedioate 2-epimerase (EC 5.1.1.7), no gene assigned. KEGG R02735; MetaNetX MNXR97143.
- H+ + meso-2,6-Diaminopimelate => CO2 + L-Lysine in the cytosol. meso-2,6-diaminoheptanedioate carboxy-lyase (L-lysine-forming) (EC 4.1.1.20), no gene assigned. KEGG R00451; MetaNetX MNXR97141.
- 2-Oxoglutarate + N-Succinyl-L-2,6-diaminopimelate <=> L-Glutamate + N-Succinyl-L-2-amino-6-oxopimelate in the cytosol. N-Succinyl-L-2,6-diaminoheptanedioate:2-oxoglutarate amino-transferase (EC 2.6.1.17), encoded by CP118969_1_1728 or CP118969_1_1905. KEGG R04475; MetaNetX MNXR104301.

Genes: CP118969_1_1788, CP118969_1_803, CP118969_1_805, CP118969_1_868, CP118969_1_1728, CP118969_1_1905